One subsystem of Path2Models BMID000000141545, a genome-scale metabolic model of Bacteroides fragilis (strain 638R): 29 reactions and 36 genes.
The model assigns no subsystems; reactions are grouped by the KEGG pathway of their KEGG reaction, so a group may be only a fragment of its pathway. Arrows are two-way because the pipeline did not curate directions.

reaction | equation | compartment | EC | gene rule | PMID
L-serine hydro-lyase [adding 1-C-(indol-3-yl)glycerol 3-phosphate; L-tryptophan and glyceraldehyde-3-phosphate-forming] | H2O + D-glyceraldehyde 3-phosphate + L-tryptophan zwitterion ⇌ L-serine + (1S,2R)-1-C-(indol-3-yl)glycerol 3-phosphate(2-) | intracellular | 4.2.1.20 | BF638R_1259 or BF638R_2678 or BF638R_2684 or MetaCyc_GHND_2599_MONOMER or MetaCyc_GHND_2605_MONOMER | -
(1S,2R)-1-C-(indol-3-yl)glycerol 3-phosphate D-glyceraldehyde-3-phosphate-lyase | indole + D-glyceraldehyde 3-phosphate ⇌ (1S,2R)-1-C-(indol-3-yl)glycerol 3-phosphate(2-) | intracellular | 4.1.2.8, 4.2.1.20 | BF638R_2684 or MetaCyc_GHND_2599_MONOMER or MetaCyc_GHND_2605_MONOMER | -
1-(2-Carboxyphenylamino)-1-deoxy-D-ribulose-5-phosphate carboxy-lyase(cyclizing) | H(+) + 1-(2-carboxylatophenylamino)-1-deoxy-D-ribulose 5-phosphate(3-) ⇌ CO(2) + H2O + (1S,2R)-1-C-(indol-3-yl)glycerol 3-phosphate(2-) | intracellular | 4.1.1.48 | BF638R_2682 or MetaCyc_GHND_2603_MONOMER | -
prephenate hydro-lyase (decarboxylating; phenylpyruvate-forming) | H(+) + prephenate ⇌ CO(2) + H2O + keto-phenylpyruvate | intracellular | 1.3.1.12, 4.2.1.51, 4.2.1.91 | BF638R_3790 | -
L-arogenate hydro-lyase (decarboxylating; L-phenylalanine-forming) | H(+) + L-arogenate(1-) ⇌ CO(2) + H2O + L-phenylalanine | intracellular | 4.2.1.51, 4.2.1.91 | BF638R_3790 | -
Prephenate:NADP+ oxidoreductase(decarboxylating) | CO(2) + 3-(4-hydroxyphenyl)pyruvate + NADPH ⇌ NADP(+) + prephenate | intracellular | 1.3.1.13, 1.3.1.43 | MetaCyc_GHND_3678_MONOMER | -
Shikimate:NADP+ 3-oxidoreductase | H(+) + NADPH + 3-Dehydroshikimate ⇌ NADP(+) + shikimate | intracellular | 1.1.1.25, 1.1.1.282 | BF638R_0896 or MetaCyc_GHND_861_MONOMER | -
ATP:shikimate 3-phosphotransferase | H(+) + 3-phosphoshikimate + ADP ⇌ ATP + shikimate | intracellular | 2.7.1.71 | BF638R_0184 or MetaCyc_GHND_175_MONOMER | -
Shikimate:pyrroloquinoline-quinone 3-oxidoreductase | 3-Dehydroshikimate + pyrroloquinoline quinol(3-) ⇌ pyrroloquinoline quinone + shikimate | intracellular | 1.1.5.8, 1.1.99.25 | BF638R_0896 | -
shikimate:NAD+ 3-oxidoreductase | H(+) + NADH(2-) + 3-Dehydroshikimate ⇌ shikimate + NAD(+) | intracellular | 1.1.1.-, 1.1.1.25, 1.1.1.282 | BF638R_0896 | -
L-phenylalanine:NAD+ oxidoreductase (deaminating) | H2O + NAD(+) + L-phenylalanine ⇌ H(+) + NADH(2-) + NH4(+) + keto-phenylpyruvate | intracellular | 1.4.1.20, 1.4.1.9 | BF638R_0594 or BF638R_1601 or BF638R_3035 | -
Prephenate:NAD+ oxidoreductase(decarboxylating) | prephenate + NAD(+) ⇌ NADH(2-) + CO(2) + 3-(4-hydroxyphenyl)pyruvate | intracellular | 1.3.1.12, 1.3.1.43, 1.3.1.52 | MetaCyc_GHND_3678_MONOMER | -
L-tyrosine:2-oxoglutarate aminotransferase | 2-oxoglutarate + L-tyrosine zwitterion ⇌ 3-(4-hydroxyphenyl)pyruvate + L-glutamate | intracellular | 2.6.1.1, 2.6.1.5, 2.6.1.57, 2.6.1.9 | BF638R_0594 or BF638R_1601 or BF638R_3035 | -
L-Tyrosine:oxygen oxidoreductase (deaminating) | H(+) + H2O + dioxygen + L-tyrosine zwitterion ⇌ H(+) + NH4(+) + 3-(4-hydroxyphenyl)pyruvate + hydrogen peroxide | intracellular | 1.4.3.2 | BF638R_0594 or BF638R_1601 or BF638R_3035 | -
L-tyrosine:pyruvate aminotransferase | pyruvate + L-tyrosine zwitterion ⇌ 3-(4-hydroxyphenyl)pyruvate + L-alanine zwitterion | intracellular | 2.6.1.58 | BF638R_0594 or BF638R_1601 or BF638R_3035 | -
L-phenylalanine:pyruvate aminotransferase | pyruvate + L-phenylalanine ⇌ keto-phenylpyruvate + L-alanine zwitterion | intracellular | 2.6.1.58 | BF638R_0594 or BF638R_1601 or BF638R_3035 | -
L-Phenylalanine:2-oxoglutarate aminotransferase | 2-oxoglutarate + L-phenylalanine ⇌ keto-phenylpyruvate + L-glutamate | intracellular | 2.6.1.1, 2.6.1.24, 2.6.1.42, 2.6.1.5, 2.6.1.57, 2.6.1.58, 2.6.1.60, 2.6.1.7, 2.6.1.9 | BF638R_3035 or BF638R_0594 or BF638R_1601 or MetaCyc_GHND_573_MONOMER or MetaCyc_GHND_1532_MONOMER | -
Chorismate pyruvate-lyase (amino-accepting) | H(+) + anthranilate + pyruvate + L-glutamate ⇌ chorismate(2-) + L-glutamine zwitterion | intracellular | 4.1.3.27 | BF638R_2679 or BF638R_2680 or MetaCyc_GHND_2600_MONOMER | -
5-O-(1-Carboxyvinyl)-3-phosphoshikimate phosphate-lyase (chorismate-forming) | chorismate(2-) + phosphate ⇌ 5-O-(1-carboxylatovinyl)-3-phosphonatoshikimate | intracellular | 4.2.3.5 | BF638R_3607 or MetaCyc_GHND_3496_MONOMER | -
Phosphoenolpyruvate:3-phosphoshikimate 5-O-(1-carboxyvinyl)-transferase | 3-phosphoshikimate + phosphoenolpyruvate ⇌ 5-O-(1-carboxylatovinyl)-3-phosphonatoshikimate + phosphate | intracellular | 2.5.1.19 | BF638R_0708 or MetaCyc_GHND_684_MONOMER | -
chorismate pyruvate-lyase (amino-accepting; anthranilate-forming) | H(+) + anthranilate + H2O + pyruvate ⇌ NH4(+) + chorismate(2-) | intracellular | 4.1.3.27 | BF638R_2679 or BF638R_2680 | -
Chorismate pyruvatemutase | chorismate(2-) ⇌ prephenate | intracellular | 5.4.99.5 | BF638R_3792 or MetaCyc_GHND_3677_MONOMER | -
L-Phenylalanine:oxygen oxidoreductase (deaminating) | H2O + dioxygen + L-phenylalanine ⇌ NH4(+) + keto-phenylpyruvate + hydrogen peroxide | intracellular | 1.4.3.2 | BF638R_0594 or BF638R_1601 or BF638R_3035 | -
L-serine hydro-lyase (adding indole; L-tryptophan-forming) | H2O + L-tryptophan zwitterion ⇌ indole + L-serine | intracellular | 4.2.1.122, 4.2.1.20 | BF638R_1259 or BF638R_2678 or BF638R_2684 or MetaCyc_GHND_1203_MONOMER or MetaCyc_GHND_2599_MONOMER or MetaCyc_GHND_2605_MONOMER | -
N-(5-Phospho-D-ribosyl)anthranilate:pyrophosphate phosphoribosyl-transferase | anthranilate + 5-phosphoribosyl diphosphate ⇌ diphosphate(3-) + N-(5-phosphonato-beta-D-ribosyl)anthranilate | intracellular | 2.4.2.18 | BF638R_2681 or MetaCyc_GHND_2602_MONOMER | -
N-(5-Phospho-beta-D-ribosyl)anthranilate ketol-isomerase | N-(5-phosphonato-beta-D-ribosyl)anthranilate ⇌ 1-(2-carboxylatophenylamino)-1-deoxy-D-ribulose 5-phosphate(3-) | intracellular | 5.3.1.24 | BF638R_2683 or MetaCyc_GHND_2604_MONOMER | -
3-Dehydroquinate hydro-lyase | H2O + 3-Dehydroshikimate ⇌ (-)-3-dehydroquinate | intracellular | 4.2.1.10 | BF638R_4360 or MetaCyc_GHND_4239_MONOMER | -
2-Dehydro-3-deoxy-D-arabino-heptonate 7-phosphate phosphate-lyase (cyclyzing) | (-)-3-dehydroquinate + phosphate ⇌ 7-phospho-2-dehydro-3-deoxy-D-arabino-heptonate | intracellular | 4.2.3.4, 4.6.1.3 | BF638R_0714 or MetaCyc_GHND_691_MONOMER | -
Phosphoenolpyruvate:D-erythrose-4-phosphate C-(1-carboxyvinyl)transferase (phosphate hydrolysing, 2-carboxy-2-oxoethyl-forming) | H2O + D-erythrose 4-phosphate(2-) + phosphoenolpyruvate ⇌ 7-phospho-2-dehydro-3-deoxy-D-arabino-heptonate + phosphate | intracellular | 2.5.1.54, 4.1.2.15 | - | -

Subsystem: Phenylalanine, tyrosine and tryptophan biosynthesis